Cardiolipin Biosynthesis CL(12:0/i-16:0/19:0/a-25:0) (SMP0194216)

Organism: Homo sapiens
Category: Metabolite Pathway / Metabolic

Description:
Cardiolipin (CL) is an important component of the inner mitochondrial membrane where it constitutes about 20% of the total lipid composition. It is essential for the optimal function of numerous enzymes that are involved in mitochondrial energy metabolism (Wikipedia). Cardiolipin biosynthesis occurs mainly in the mitochondria, but there also exists an alternative synthesis route for CDP-diacylglycerol that takes place in the endoplasmic reticulum. This second route may supplement this pathway. All membrane-localized enzymes are coloured dark green in the image. First, dihydroxyacetone phosphate (or glycerone phosphate) from glycolysis is used by the cytosolic enzyme glycerol-3-phosphate dehydrogenase [NAD(+)] to synthesize sn-glycerol 3-phosphate. Second, the mitochondrial outer membrane enzyme glycerol-3-phosphate acyltransferase esterifies an acyl-group to the sn-1 position of sn-glycerol 3-phosphate to form 1-acyl-sn-glycerol 3-phosphate (lysophosphatidic acid or LPA). Third, the enzyme 1-acyl-sn-glycerol-3-phosphate acyltransferase converts LPA into phosphatidic acid (PA or 1,2-diacyl-sn-glycerol 3-phosphate) by esterifying an acyl-group to the sn-2 position of the glycerol backbone. PA is then transferred to the inner mitochondrial membrane to continue cardiolipin synthesis. Fourth, magnesium-dependent phosphatidate cytidylyltransferase catalyzes the conversion of PA into CDP-diacylglycerol. Fifth, CDP-diacylglycerol--glycerol-3-phosphate 3-phosphatidyltransferase synthesizes phosphatidylglycerophosphate (PGP). Sixth, phosphatidylglycerophosphatase and protein-tyrosine phosphatase dephosphorylates PGP to form phosphatidylglycerol (PG). Last, cardiolipin synthase catalyzes the synthesis of cardiolipin by transferring a phosphatidyl group from a second CDP-diacylglycerol to PG. It requires a divalent metal cation cofactor.

References:
PMID 16678169, PMID 21173190, PMID 22409430, PMID 18238778, PMID 24549054, PMID 7772607, PMID 14702039, PMID 17974005